N-Glycan biosynthesis in Nautilia profundicola (strain ATCC BAA-1463 / DSM 18972 / AmH)
Subsystem of Path2Models BMID000000140981, a genome-scale metabolic model of Nautilia profundicola (strain ATCC BAA-1463 / DSM 18972 / AmH). It holds 1 reaction and 1 gene.
The model assigns no subsystems; reactions are grouped by the KEGG pathway of their KEGG reaction, so a group may be only a fragment of its pathway. Arrows are two-way because the pipeline did not curate directions.

reaction | equation | compartment | EC | gene rule | PMID
MNXR36248_i: R05976_c | Dolichyl diphosphate + MNXM9288 <=> Protein asparagine + MNXM9308 | intracellular | 2.4.99.18 | NAMH_1652 | -